Microbial metabolism in diverse environments - Allostella humosa (part 2 of 2)
KEGG pathway shum01120
Organism: Allostella humosa (Prokaryotes > Bacteria > Alphaproteobacteria > Allostella)
Projected from a reference pathway through KEGG orthologs, so not all of it need apply to this organism.

Further reactions
- 2-Phospho-D-glycerate <=> 3-Phospho-D-glycerate (R01518, EC 5.4.2.12). Catalysed by 2,3-bisphosphoglycerate-independent phosphoglycerate mutase: gpmI (STHU_04840).
- alpha-D-Glucose 6-phosphate <=> beta-D-Fructose 6-phosphate (R02740, EC 5.3.1.9). Catalysed by glucose-6-phosphate isomerase: pgi.
- 4-Maleylacetoacetate <=> 4-Fumarylacetoacetate (R03181, EC 5.2.1.2). Catalysed by maleylacetoacetate isomerase: STHU_30970.
- 3-Fumarylpyruvate <=> Fumarate + Pyruvate. 3-Fumarylpyruvate + H2O <=> Fumarate + Pyruvate (R01085, EC 3.7.1.20). Catalysed by fumarylpyruvate hydrolase: STHU_53640.
- 4-Hydroxybenzoate <=> Phenol. 4-Hydroxybenzoate <=> Phenol + CO2 (R01238, EC 4.1.1.61). Catalysed by flavin prenyltransferase: ubiX (STHU_11550).
- 3,4-Dihydroxybenzoate <=> 3-Carboxy-cis,cis-muconate. 3,4-Dihydroxybenzoate + Oxygen <=> 3-Carboxy-cis,cis-muconate (R01631, EC 1.13.11.3). Catalysed by protocatechuate 3,4-dioxygenase, alpha subunit: pcaG (STHU_46070); protocatechuate 3,4-dioxygenase, beta subunit: pcaH (STHU_46080), pcxB (STHU_51660).
- Formate <=> CO2. Formate + NAD+ <=> H+ + CO2 + NADH (R00519, EC 1.17.1.9). Catalysed by formate dehydrogenase major subunit: fdsA (STHU_02590); formate dehydrogenase iron-sulfur subunit: fdsB (STHU_02580); formate dehydrogenase subunit delta: STHU_02610; formate dehydrogenase subunit gamma: STHU_02570.
- 4-Hydroxybenzoate <=> 3,4-Dihydroxybenzoate. 4-Hydroxybenzoate + Oxygen + NADPH + H+ <=> 3,4-Dihydroxybenzoate + NADP+ + H2O (R01298, EC 1.14.13.2). Catalysed by p-hydroxybenzoate 3-monooxygenase: pobA (STHU_43540).
- 2,3-Dihydroxytoluene <=> 2-Hydroxy-6-keto-2,4-heptadienoate. 2,3-Dihydroxytoluene + Oxygen <=> 2-Hydroxy-6-keto-2,4-heptadienoate (R04089, EC 1.13.11.2). Catalysed by catechol 2,3-dioxygenase: STHU_43530.
- (2R,3S)-2,3-Dimethylmalate <=> Pyruvate. (2R,3S)-2,3-Dimethylmalate <=> Propanoate + Pyruvate (R01355, EC 4.1.3.32). Catalysed by 2,3-dimethylmalate lyase: bcpA_1 (STHU_07460), bcpA_2 (STHU_28130).
- S-(Hydroxymethyl)glutathione <=> S-Formylglutathione. S-(Hydroxymethyl)glutathione + NAD+ <=> S-Formylglutathione + NADH + H+ (R06983, EC 1.1.1.284). Catalysed by S-(hydroxymethyl)glutathione dehydrogenase / alcohol dehydrogenase: STHU_22450, STHU_29960, adhC3 (STHU_47120).
- S-Formylglutathione <=> Formate. S-Formylglutathione + H2O <=> Formate + Glutathione (R00527, EC 3.1.2.12). Catalysed by S-formylglutathione hydrolase: fghA (STHU_22460).
- Methylamine <=> N-Methyl-L-glutamate. Methylamine + L-Glutamate <=> Ammonia + N-Methyl-L-glutamate (R01586, EC 2.1.1.21). Catalysed by methylamine---glutamate N-methyltransferase subunit A: STHU_53920; methylamine---glutamate N-methyltransferase subunit B: STHU_53930; methylamine---glutamate N-methyltransferase subunit C: STHU_53940.
- N-Methyl-L-glutamate <=> Formaldehyde. N-Methyl-L-glutamate + Acceptor + H2O <=> L-Glutamate + Formaldehyde + Reduced acceptor (R00609, EC 1.5.99.5). Catalysed by methylglutamate dehydrogenase subunit A: STHU_46600; methylglutamate dehydrogenase subunit B: STHU_46610; methylglutamate dehydrogenase subunit C: STHU_46620; methylglutamate dehydrogenase subunit D: STHU_46630.
- D-Gluconic acid <=> 6-Phospho-D-gluconate. ATP + D-Gluconic acid <=> ADP + 6-Phospho-D-gluconate (R01737, EC 2.7.1.12). Catalysed by gluconokinase: STHU_19620.
- 2-Dehydro-3-deoxy-D-gluconate <=> (4S)-4,6-Dihydroxy-2,5-dioxohexanoate. 2-Dehydro-3-deoxy-D-gluconate + NAD+ <=> (4S)-4,6-Dihydroxy-2,5-dioxohexanoate + NADH + H+ (R01542, EC 1.1.1.127). Catalysed by 2-dehydro-3-deoxy-D-gluconate 5-dehydrogenase: kduD (STHU_00200).
- L-Aspartate 4-semialdehyde <=> (2S,4S)-4-Hydroxy-2,3,4,5-tetrahydrodipicolinate. L-Aspartate 4-semialdehyde + Pyruvate <=> (2S,4S)-4-Hydroxy-2,3,4,5-tetrahydrodipicolinate + H2O (R10147, EC 4.3.3.7). Catalysed by 4-hydroxy-tetrahydrodipicolinate synthase: STHU_24650, STHU_24660, dapA_1 (STHU_34230), STHU_34260, dapA_2 (STHU_36810).
- 5-Hydroxyectoine <=> (2S,3S)-2-Acetamido-3-hydroxy-4-aminobutyrate. 5-Hydroxyectoine + H2O <=> (2S,3S)-2-Acetamido-3-hydroxy-4-aminobutyrate (R13638, EC 3.5.4.44). Catalysed by ectoine hydrolase: STHU_07270.
- Pimeloyl-CoA <=> 6-Carboxyhex-2-enoyl-CoA. Pimeloyl-CoA + NAD+ <=> 6-Carboxyhex-2-enoyl-CoA + NADH + H+ (R05311, EC 1.3.1.62). Catalysed by pimeloyl-CoA dehydrogenase large subunit: STHU_19310; pimeloyl-CoA dehydrogenase small subunit: STHU_19300.
- 3-Hydroxypimeloyl-CoA <=> 3-Oxopimeloyl-CoA. 3-Hydroxypimeloyl-CoA + NAD+ <=> 3-Oxopimeloyl-CoA + NADH + H+ (R05305, EC 1.1.1.35). Catalysed by 3-hydroxyacyl-CoA dehydrogenase: STHU_06290, STHU_19370.
- 3-Oxopimeloyl-CoA <=> Glutaryl-CoA. 3-Oxopimeloyl-CoA + CoA <=> Glutaryl-CoA + Acetyl-CoA (R05586, EC 2.3.1.16). Catalysed by acetyl-CoA acyltransferase: STHU_19360.
- Xanthine <=> Urate. Xanthine + NAD+ + H2O <=> Urate + NADH + H+ (R02103, EC 1.17.1.4). Catalysed by xanthine dehydrogenase YagR molybdenum-binding subunit: STHU_32060; xanthine dehydrogenase YagS FAD-binding subunit: yagS (STHU_32070); xanthine dehydrogenase YagT iron-sulfur-binding subunit: STHU_32080.
- (S)-Allantoin <=> Allantoate. (S)-Allantoin + H2O <=> Allantoate (R02425, EC 3.5.2.5). Catalysed by allantoinase: STHU_38370, STHU_45860, STHU_52460, STHU_55350.
- Urea <=> HCO3- + Ammonia. Urea + 2 H2O <=> HCO3- + 2 Ammonia (R13420, EC 3.5.1.5). Catalysed by urease subunit alpha: ureC (STHU_50340); urease subunit gamma/beta: ureAB (STHU_50350).
- Ammonia <=> L-Glutamine. ATP + L-Glutamate + Ammonia <=> ADP + Orthophosphate + L-Glutamine (R00253, EC 6.3.1.2). Catalysed by glutamine synthetase: STHU_26370, STHU_31940, STHU_50820, glnT (STHU_53950).
- (S)-Allantoin <=> (R)(-)-Allantoin (R03925, EC 5.1.99.3). Catalysed by allantoin racemase: STHU_29770, STHU_45770, STHU_45780.
- Acrylic acid <=> Propenoyl-CoA. Acetyl-CoA + Acrylic acid <=> Acetate + Propenoyl-CoA (R05509, EC 2.8.3.12). Catalysed by glutaconate CoA-transferase, subunit A: gctA (STHU_25320); glutaconate CoA-transferase, subunit B: STHU_25310.
- Acrylic acid <=> Acrylamide. Acrylic acid + Ammonia <=> Acrylamide + H2O (R05551, EC 3.5.1.4). Catalysed by amidase: STHU_00870, bam (STHU_05240), STHU_11870, STHU_28360, STHU_48220, STHU_49850, STHU_52610.
- Acrylamide <=> Acrylonitrile. Acrylamide <=> Acrylonitrile + H2O (R05379, EC 4.2.1.84). Catalysed by nitrile hydratase subunit alpha: nthA_1 (STHU_34840), nthA_2 (STHU_37730); nitrile hydratase subunit beta: STHU_34850, STHU_37740.
- 3'-Phosphoadenylyl sulfate <=> Adenylyl sulfate. 3'-Phosphoadenylyl sulfate + H2O <=> Adenylyl sulfate + Orthophosphate (R00508, EC 3.1.3.7). Catalysed by 3'(2'), 5'-bisphosphate nucleotidase: STHU_12010.
- Sulfite <=> Sulfate. Sulfite + Quinone + H2O <=> Sulfate + Hydroquinone (R11487, EC 1.8.5.6). Catalysed by sulfite dehydrogenase (quinone) subunit SoeA: STHU_25480, STHU_25490; sulfite dehydrogenase (quinone) subunit SoeB: STHU_25470; sulfite dehydrogenase (quinone) subunit SoeC: STHU_25460.
- O-Succinyl-L-homoserine + Hydrogen sulfide <=> L-Homocysteine + Succinate (R01288, EC 2.5.1.48, 2.5.1.-). Catalysed by cystathionine gamma-synthase: metB (STHU_49610); O-succinylhomoserine sulfhydrylase: metZ_1 (STHU_14110), metZ_2 (STHU_14140).
- S-Sulfanylglutathione <=> Sulfite. S-Sulfanylglutathione + Oxygen + H2O <=> Glutathione + Sulfite (R08678, EC 1.13.11.18). Catalysed by sulfur dioxygenase: STHU_18830.
- Thiosulfate <=> Sulfite. Thiosulfate + Cyanide ion <=> Sulfite + Thiocyanate (R01931, EC 2.8.1.1). Catalysed by thiosulfate/3-mercaptopyruvate sulfurtransferase: STHU_14730, STHU_42000.
- Parapyruvate <=> Pyruvate. Parapyruvate <=> 2 Pyruvate (R00008, EC 4.1.3.17). Catalysed by 4-hydroxy-4-methyl-2-oxoglutarate aldolase: STHU_23850.
- D-Glucose 1-phosphate <=> UDP-glucose. UTP + D-Glucose 1-phosphate <=> Diphosphate + UDP-glucose (R00289, EC 2.7.7.9). Catalysed by UTP--glucose-1-phosphate uridylyltransferase: STHU_36680.
- UDP-glucose <=> UDP-glucuronate. UDP-glucose + H2O + 2 NAD+ <=> UDP-glucuronate + 2 NADH + 2 H+ (R00286, EC 1.1.1.22). Catalysed by UDPglucose 6-dehydrogenase: STHU_36670.
- 4-Carboxy-4-hydroxy-2-oxoadipate <=> Pyruvate + Oxaloacetate. 4-Carboxy-4-hydroxy-2-oxoadipate <=> Oxaloacetate + Pyruvate (R00350, EC 4.1.3.17). Catalysed by 4-hydroxy-4-methyl-2-oxoglutarate aldolase: STHU_23850.
- O-Phospho-L-serine <=> L-Serine. O-Phospho-L-serine + H2O <=> L-Serine + Orthophosphate (R00582, EC 3.1.3.3). Catalysed by phosphoserine phosphatase: STHU_31290.
- Ethanol <=> Acetaldehyde. Ethanol + NAD+ <=> Acetaldehyde + NADH + H+ (R00754, EC 1.1.1.1). Catalysed by S-(hydroxymethyl)glutathione dehydrogenase / alcohol dehydrogenase: STHU_22450, STHU_29960, adhC3; alcohol dehydrogenase, propanol-preferring: STHU_33500.
- D-Fructose 1-phosphate <=> Glycerone phosphate. D-Fructose 1-phosphate <=> Glycerone phosphate + D-Glyceraldehyde (R02568, EC 4.1.2.13). Catalysed by fructose-bisphosphate aldolase, class I: STHU_49930.
- beta-D-Glucose <=> D-Glucono-1,5-lactone. beta-D-Glucose + NAD+ <=> D-Glucono-1,5-lactone + NADH + H+ (R01520, EC 1.1.1.47). Catalysed by glucose 1-dehydrogenase: STHU_40150, STHU_50140.
- D-Glucono-1,5-lactone <=> D-Gluconic acid. D-Glucono-1,5-lactone + H2O <=> D-Gluconic acid (R01519, EC 3.1.1.17). Catalysed by gluconolactonase: STHU_02430, STHU_22840, STHU_24060, STHU_30820, STHU_50300.
- beta-D-Glucose <=> D-Glucono-1,5-lactone. beta-D-Glucose + NADP+ <=> D-Glucono-1,5-lactone + NADPH + H+ (R01521, EC 1.1.1.47). Catalysed by glucose 1-dehydrogenase: STHU_40150, STHU_50140.
- beta-D-Glucose <=> beta-D-Glucose 6-phosphate. ATP + beta-D-Glucose <=> ADP + beta-D-Glucose 6-phosphate (R01600, EC 2.7.1.2). Catalysed by glucokinase: glk (STHU_27330); glucokinase: STHU_32360.
- alpha-D-Glucose <=> alpha-D-Glucose 6-phosphate. ATP + alpha-D-Glucose <=> ADP + alpha-D-Glucose 6-phosphate (R01786, EC 2.7.1.2). Catalysed by glucokinase: glk; glucokinase: STHU_32360.
- Butanoyl-CoA <=> Crotonoyl-CoA. Butanoyl-CoA + FAD <=> FADH2 + Crotonoyl-CoA (R01175, EC 1.3.8.1). Catalysed by butyryl-CoA dehydrogenase: mmgC (STHU_08880).
- Benzoyl phosphate <=> Benzoate. Benzoyl phosphate + H2O <=> Benzoate + Orthophosphate (R01421, EC 3.6.1.7). Catalysed by acylphosphatase: acyP (STHU_08790).
- Cholesterol <=> Cholest-4-en-3-one. Cholesterol + Oxygen <=> Cholest-4-en-3-one + Hydrogen peroxide (R01459, EC 1.1.3.6). Catalysed by cholesterol oxidase: STHU_37530.
- Pyridoxamine <=> Pyridoxal. Pyridoxamine + H2O + Oxygen <=> Pyridoxal + Ammonia + Hydrogen peroxide (R01710, EC 1.4.3.5). Catalysed by pyridoxamine 5'-phosphate oxidase: pdxH (STHU_04180).
- Pyridoxine <=> Pyridoxal. Pyridoxine + Oxygen <=> Pyridoxal + Hydrogen peroxide (R01711, EC 1.4.3.5). Catalysed by pyridoxamine 5'-phosphate oxidase: pdxH.
- L-Homoserine <=> O-Phospho-L-homoserine. ATP + L-Homoserine <=> ADP + O-Phospho-L-homoserine (R01771, EC 2.7.1.39). Catalysed by homoserine kinase type II: thrB (STHU_54640).
- O-Phospho-L-homoserine <=> L-Threonine. O-Phospho-L-homoserine + H2O <=> L-Threonine + Orthophosphate (R01466, EC 4.2.3.1). Catalysed by threonine synthase: STHU_47680, STHU_51650.
- L-Threonine <=> Glycine. L-Threonine <=> Glycine + Acetaldehyde (R00751, EC 4.1.2.48). Catalysed by threonine aldolase: STHU_01040, STHU_16410, STHU_35500, STHU_45060.
- L-Homoserine <=> L-Aspartate 4-semialdehyde. L-Homoserine + NAD+ <=> L-Aspartate 4-semialdehyde + NADH + H+ (R01773, EC 1.1.1.3). Catalysed by homoserine dehydrogenase: STHU_27600.
- L-Homoserine <=> L-Aspartate 4-semialdehyde. L-Homoserine + NADP+ <=> L-Aspartate 4-semialdehyde + NADPH + H+ (R01775, EC 1.1.1.3). Catalysed by homoserine dehydrogenase: STHU_27600.
- L-Homoserine <=> O-Succinyl-L-homoserine. Succinyl-CoA + L-Homoserine <=> CoA + O-Succinyl-L-homoserine (R01777, EC 2.3.1.46). Catalysed by homoserine O-acetyltransferase/O-succinyltransferase: STHU_23030, STHU_28310, STHU_29970, metX (STHU_55100); homoserine O-succinyltransferase/O-acetyltransferase: metA_1 (STHU_20000), metA_2 (STHU_29980).
- Testosterone <=> Androstenedione. Testosterone + NAD+ <=> Androstenedione + NADH + H+ (R01836, EC 1.1.1.51). Catalysed by 3(or 17)beta-hydroxysteroid dehydrogenase: STHU_19500.
- Testosterone <=> Androstenedione. Testosterone + NADP+ <=> Androstenedione + NADPH + H+ (R01838, EC 1.1.1.51). Catalysed by 3(or 17)beta-hydroxysteroid dehydrogenase: STHU_19500.
- 2-Dehydro-3-deoxy-L-rhamnonate <=> 2,4-Diketo-3-deoxy-L-fuconate. 2-Dehydro-3-deoxy-L-rhamnonate + NAD+ <=> 2,4-Diketo-3-deoxy-L-fuconate + NADH + H+ (R11339, EC 1.1.1.401). Catalysed by 2-dehydro-3-deoxy-L-rhamnonate dehydrogenase (NAD+): fabG_3 (STHU_24740).
- Cyclohexanone <=> epsilon-Caprolactone. Cyclohexanone + Oxygen + NADPH + H+ <=> epsilon-Caprolactone + NADP+ + H2O (R02231, EC 1.14.13.22). Catalysed by cyclohexanone monooxygenase: STHU_19880.
- epsilon-Caprolactone <=> 6-Hydroxyhexanoic acid. epsilon-Caprolactone + H2O <=> 6-Hydroxyhexanoic acid (R03751, EC 3.1.1.17). Catalysed by gluconolactonase: STHU_02430, STHU_22840, STHU_24060, STHU_30820, STHU_50300.
- N-Succinyl-LL-2,6-diaminoheptanedioate <=> LL-2,6-Diaminoheptanedioate. N-Succinyl-LL-2,6-diaminoheptanedioate + H2O <=> Succinate + LL-2,6-Diaminoheptanedioate (R02734, EC 3.5.1.18). Catalysed by succinyl-diaminopimelate desuccinylase: STHU_26340, STHU_29440, STHU_29530, STHU_30120, dapE (STHU_44660).
- LL-2,6-Diaminoheptanedioate <=> meso-2,6-Diaminoheptanedioate (R02735, EC 5.1.1.7). Catalysed by diaminopimelate epimerase: dapF (STHU_54580).
- meso-2,6-Diaminoheptanedioate <=> L-Lysine. meso-2,6-Diaminoheptanedioate <=> L-Lysine + CO2 (R00451, EC 4.1.1.20). Catalysed by diaminopimelate decarboxylase: lysA (STHU_49040).
- L-Fuculose 1-phosphate <=> (S)-Lactaldehyde + Glycerone phosphate. L-Fuculose 1-phosphate <=> Glycerone phosphate + (S)-Lactaldehyde (R02262, EC 4.1.2.17). Catalysed by L-fuculose-phosphate aldolase: fucA1 (STHU_34050).
- 2-Hydroxycyclohexan-1-one <=> 1-Oxa-2-oxo-3-hydroxycycloheptane. NADPH + 2-Hydroxycyclohexan-1-one + H+ + Oxygen <=> NADP+ + 1-Oxa-2-oxo-3-hydroxycycloheptane + H2O (R06622, EC 1.14.13.22). Catalysed by cyclohexanone monooxygenase: STHU_19880.
- 2-Carboxy-2,5-dihydro-5-oxofuran-2-acetate <=> 3-Carboxy-cis,cis-muconate (R03307, EC 5.5.1.2). Catalysed by 3-carboxy-cis,cis-muconate cycloisomerase: pcaB (STHU_27320).
- 2-Carboxy-2,5-dihydro-5-oxofuran-2-acetate <=> 2-Oxo-2,3-dihydrofuran-5-acetate. 2-Carboxy-2,5-dihydro-5-oxofuran-2-acetate <=> 2-Oxo-2,3-dihydrofuran-5-acetate + CO2 (R03470, EC 4.1.1.44). Catalysed by 4-carboxymuconolactone decarboxylase: pcaC_1 (STHU_01990), pcaC_2 (STHU_03940), STHU_21910, pcaC_3 (STHU_22070), pcaC_4 (STHU_46730), pcaC_5 (STHU_48490).
- D-Allose 6-phosphate <=> D-Allulose 6-phosphate (R09030, EC 5.3.1.6). Catalysed by ribose 5-phosphate isomerase B: STHU_24450.
- 3-Hydroxy-3-(4-methylpent-3-en-1-yl)glutaryl-CoA <=> 7-Methyl-3-oxo-6-octenoyl-CoA. 3-Hydroxy-3-(4-methylpent-3-en-1-yl)glutaryl-CoA <=> 7-Methyl-3-oxo-6-octenoyl-CoA + Acetate (R08090, EC 4.1.3.4). Catalysed by hydroxymethylglutaryl-CoA lyase: STHU_11100, hmgcL (STHU_23680), liuE (STHU_34480), STHU_44440.
- 7-Methyl-3-oxo-6-octenoyl-CoA <=> 5-Methylhex-4-enoyl-CoA + Acetyl-CoA. 7-Methyl-3-oxo-6-octenoyl-CoA + CoA <=> 5-Methylhex-4-enoyl-CoA + Acetyl-CoA (R08091, EC 2.3.1.16). Catalysed by acetyl-CoA acyltransferase: STHU_19360.
- (2E)-5-Methylhexa-2,4-dienoyl-CoA <=> 3-Hydroxy-5-methylhex-4-enoyl-CoA. (2E)-5-Methylhexa-2,4-dienoyl-CoA + H2O <=> 3-Hydroxy-5-methylhex-4-enoyl-CoA (R08093, EC 4.2.1.17). Catalysed by enoyl-CoA hydratase: STHU_55550.
- 5-Methyl-3-oxo-4-hexenoyl-CoA <=> 3-Methylcrotonyl-CoA. 5-Methyl-3-oxo-4-hexenoyl-CoA + CoA <=> 3-Methylcrotonyl-CoA + Acetyl-CoA (R08095, EC 2.3.1.16). Catalysed by acetyl-CoA acyltransferase: STHU_19360.
- 4-Hydroxyphenylglyoxylate <=> 4-Hydroxybenzaldehyde. 4-Hydroxyphenylglyoxylate <=> 4-Hydroxybenzaldehyde + CO2 (R02672, EC 4.1.1.7). Catalysed by benzoylformate decarboxylase: mdlC (STHU_20490).
- 2-Aminoethylphosphonate <=> Phosphonoacetaldehyde. 2-Aminoethylphosphonate + Pyruvate <=> Phosphonoacetaldehyde + L-Alanine (R04152, EC 2.6.1.37). Catalysed by 2-aminoethylphosphonate-pyruvate transaminase: phnW (STHU_12470).
- O-Phospho-L-serine <=> 3-Phosphonooxypyruvate. O-Phospho-L-serine + 2-Oxoglutarate <=> 3-Phosphonooxypyruvate + L-Glutamate (R04173, EC 2.6.1.52). Catalysed by phosphoserine aminotransferase: STHU_01020.
- 2,3,4,5-Tetrahydrodipicolinate <=> (2S,4S)-4-Hydroxy-2,3,4,5-tetrahydrodipicolinate. 2,3,4,5-Tetrahydrodipicolinate + NAD+ + H2O <=> (2S,4S)-4-Hydroxy-2,3,4,5-tetrahydrodipicolinate + NADH + H+ (R04198, EC 1.17.1.8). Catalysed by 4-hydroxy-tetrahydrodipicolinate reductase: STHU_15430, dapB (STHU_45020).
- 2,3,4,5-Tetrahydrodipicolinate <=> (2S,4S)-4-Hydroxy-2,3,4,5-tetrahydrodipicolinate. 2,3,4,5-Tetrahydrodipicolinate + NADP+ + H2O <=> (2S,4S)-4-Hydroxy-2,3,4,5-tetrahydrodipicolinate + NADPH + H+ (R04199, EC 1.17.1.8). Catalysed by 4-hydroxy-tetrahydrodipicolinate reductase: STHU_15430, dapB.
- Protoanemonin <=> cis-Acetylacrylate. Protoanemonin + H2O <=> cis-Acetylacrylate (R05510, EC 3.1.1.45). Catalysed by carboxymethylenebutenolidase: STHU_03650, STHU_05820, STHU_34400, STHU_51360, STHU_53310.
- 2-Pyrone-4,6-dicarboxylate <=> (1E)-4-Oxobut-1-ene-1,2,4-tricarboxylate. 2-Pyrone-4,6-dicarboxylate + H2O <=> (1E)-4-Oxobut-1-ene-1,2,4-tricarboxylate (R04277, EC 3.1.1.57). Catalysed by 2-pyrone-4,6-dicarboxylate lactonase: STHU_14070.
- 2,3,4,5-Tetrahydrodipicolinate <=> N-Succinyl-2-L-amino-6-oxoheptanedioate. Succinyl-CoA + 2,3,4,5-Tetrahydrodipicolinate + H2O <=> CoA + N-Succinyl-2-L-amino-6-oxoheptanedioate (R04365, EC 2.3.1.117). Catalysed by 2,3,4,5-tetrahydropyridine-2,6-dicarboxylate N-succinyltransferase: dapD (STHU_44670).
- N-Succinyl-LL-2,6-diaminoheptanedioate <=> N-Succinyl-2-L-amino-6-oxoheptanedioate. N-Succinyl-LL-2,6-diaminoheptanedioate + 2-Oxoglutarate <=> N-Succinyl-2-L-amino-6-oxoheptanedioate + L-Glutamate (R04475, EC 2.6.1.17). Catalysed by acetylornithine/N-succinyldiaminopimelate aminotransferase: argD (STHU_45260); N-succinyldiaminopimelate aminotransferase: STHU_31980.
- cis-4-Carboxymethylenebut-2-en-4-olide <=> 2-Maleylacetate. cis-4-Carboxymethylenebut-2-en-4-olide + H2O <=> 2-Maleylacetate (R03893, EC 3.1.1.45). Catalysed by carboxymethylenebutenolidase: STHU_03650, STHU_05820, STHU_34400, STHU_51360, STHU_53310.
- 3-Sulfocatechol <=> 2-Hydroxymuconate. 3-Sulfocatechol + Oxygen + H2O <=> 2-Hydroxymuconate + Sulfite (R07795, EC 1.13.11.2). Catalysed by catechol 2,3-dioxygenase: STHU_43530.
- Chloroacetaldehyde <=> Chloroacetic acid. Chloroacetaldehyde + NAD+ + H2O <=> Chloroacetic acid + NADH + H+ (R05286, EC 1.2.1.3). Catalysed by aldehyde dehydrogenase (NAD+): STHU_10400, STHU_24200, STHU_38540.
- Chloroacetic acid <=> Glycolate. Chloroacetic acid + H2O <=> Glycolate + Hydrochloric acid (R05287, EC 3.8.1.2, 3.8.1.3). Catalysed by 2-haloacid dehalogenase: STHU_19720, STHU_28470, STHU_37690, STHU_54200; haloacetate dehalogenase: STHU_27960.
- trans-3-Chloro-2-propene-1-ol <=> trans-3-Chloroallyl aldehyde. trans-3-Chloro-2-propene-1-ol + NAD+ <=> trans-3-Chloroallyl aldehyde + NADH + H+ (R05233, EC 1.1.1.1). Catalysed by S-(hydroxymethyl)glutathione dehydrogenase / alcohol dehydrogenase: STHU_22450, STHU_29960, adhC3; alcohol dehydrogenase, propanol-preferring: STHU_33500.
- trans-3-Chloroallyl aldehyde <=> trans-3-Chloroacrylic acid. trans-3-Chloroallyl aldehyde + H2O <=> trans-3-Chloroacrylic acid + 2 H+ (R05237, EC 1.2.1.3). Catalysed by aldehyde dehydrogenase (NAD+): STHU_10400, STHU_24200, STHU_38540.
- cis-3-Chloro-2-propene-1-ol <=> cis-3-Chloroallyl aldehyde. cis-3-Chloro-2-propene-1-ol + NAD+ <=> cis-3-Chloroallyl aldehyde + NADH + H+ (R05234, EC 1.1.1.1). Catalysed by S-(hydroxymethyl)glutathione dehydrogenase / alcohol dehydrogenase: STHU_22450, STHU_29960, adhC3; alcohol dehydrogenase, propanol-preferring: STHU_33500.
- cis-3-Chloroallyl aldehyde <=> cis-3-Chloroacrylic acid. cis-3-Chloroallyl aldehyde + H2O <=> cis-3-Chloroacrylic acid + 2 H+ (R05238, EC 1.2.1.3). Catalysed by aldehyde dehydrogenase (NAD+): STHU_10400, STHU_24200, STHU_38540.
- 2,4-Dichlorophenoxyacetate <=> 2,4-Dichlorophenol. 2,4-Dichlorophenoxyacetate + 2-Oxoglutarate + Oxygen <=> 2,4-Dichlorophenol + Glyoxylate + Succinate + CO2 (R05419, EC 1.14.11.-). Catalysed by 2,4-dichlorophenoxyacetate dioxygenase: tfdA_1 (STHU_13510), tfdA_2 (STHU_13540), tfdA_3 (STHU_22150), tfdA_4 (STHU_39120).
- Fluorene <=> Fluoren-9-ol. Fluorene + Oxygen + NADH + H+ <=> Fluoren-9-ol + NAD+ + H2O (R05422, EC 1.14.12.12, 1.14.12.-). Catalysed by naphthalene 1,2-dioxygenase ferredoxin component: STHU_47060.
- Fluorene <=> (+)-(3S,4R)-cis-3,4-Dihydroxy-3,4-dihydrofluorene. Fluorene + Oxygen + NADH + H+ <=> (+)-(3S,4R)-cis-3,4-Dihydroxy-3,4-dihydrofluorene + NAD+ (R05423, EC 1.14.12.12). Catalysed by naphthalene 1,2-dioxygenase ferredoxin component: STHU_47060.
- Ethylbenzene <=> Styrene. Ethylbenzene <=> Styrene + 2 H+ (R05424, EC 1.14.12.12). Catalysed by naphthalene 1,2-dioxygenase ferredoxin component: STHU_47060.
- 3-Vinylcatechol <=> 2-Hydroxy-6-oxoocta-2,4,7-trienoate. 3-Vinylcatechol + Oxygen <=> 2-Hydroxy-6-oxoocta-2,4,7-trienoate (R05404, EC 1.13.11.2). Catalysed by catechol 2,3-dioxygenase: STHU_43530.
- Ethylbenzene <=> (S)-1-Phenylethanol. Ethylbenzene + Oxygen + NADH + H+ <=> (S)-1-Phenylethanol + NAD+ + H2O (R05425, EC 1.14.12.12). Catalysed by naphthalene 1,2-dioxygenase ferredoxin component: STHU_47060.
- Acetophenone <=> 2-Hydroxyacetophenone. 2 Acetophenone + Oxygen <=> 2 2-Hydroxyacetophenone (R05427, EC 1.14.12.12). Catalysed by naphthalene 1,2-dioxygenase ferredoxin component: STHU_47060.
- Benzoylacetyl-CoA <=> Benzoyl-CoA. Benzoylacetyl-CoA + CoA <=> Benzoyl-CoA + Acetyl-CoA (R05506, EC 2.3.1.16). Catalysed by acetyl-CoA acyltransferase: STHU_19360.
- (S)-1-Phenylethanol <=> Acetophenone. (S)-1-Phenylethanol + Oxygen + NADH + H+ <=> Acetophenone + NAD+ + 2 H2O (R05426, EC 1.14.12.12). Catalysed by naphthalene 1,2-dioxygenase ferredoxin component: STHU_47060.
- Phenylpropanoate <=> cis-3-(Carboxy-ethyl)-3,5-cyclo-hexadiene-1,2-diol. Phenylpropanoate + Oxygen + NADH + H+ <=> cis-3-(Carboxy-ethyl)-3,5-cyclo-hexadiene-1,2-diol + NAD+ (R06782, EC 1.14.12.19). Catalysed by 3-phenylpropionate/trans-cinnamate dioxygenase ferredoxin reductase component: STHU_47130.
- 4-Chlorophenoxyacetate <=> 4-Chlorophenol. 4-Chlorophenoxyacetate + 2-Oxoglutarate + Oxygen <=> 4-Chlorophenol + Glyoxylate + Succinate + CO2 (R05493, EC 1.14.11.-). Catalysed by 2,4-dichlorophenoxyacetate dioxygenase: tfdA_1, tfdA_2, tfdA_3, tfdA_4.
- 4-Chlorocatechol <=> 5-Chloro-2-hydroxymuconic semialdehyde. 4-Chlorocatechol + Oxygen <=> 5-Chloro-2-hydroxymuconic semialdehyde (R05406, EC 1.13.11.2). Catalysed by catechol 2,3-dioxygenase: STHU_43530.
- Lactoyl-CoA <=> (S)-Lactate. Lactoyl-CoA + Acetate <=> (S)-Lactate + Acetyl-CoA (R05508, EC 2.8.3.1). Catalysed by propionate CoA-transferase: STHU_34160.
- cis-2-Chloro-4-carboxymethylenebut-2-en-1,4-olide <=> 2-Chloromaleylacetate. cis-2-Chloro-4-carboxymethylenebut-2-en-1,4-olide + H2O <=> 2-Chloromaleylacetate (R05511, EC 3.1.1.45). Catalysed by carboxymethylenebutenolidase: STHU_03650, STHU_05820, STHU_34400, STHU_51360, STHU_53310.
- trans-4-Carboxymethylenebut-2-en-4-olide <=> 2-Maleylacetate. trans-4-Carboxymethylenebut-2-en-4-olide + H2O <=> 2-Maleylacetate (R06838, EC 3.1.1.45). Catalysed by carboxymethylenebutenolidase: STHU_03650, STHU_05820, STHU_34400, STHU_51360, STHU_53310.
- 1-Carboxybiuret <=> Urea-1,3-dicarboxylate. 1-Carboxybiuret + H2O <=> Urea-1,3-dicarboxylate + Ammonia (R12333, EC 3.5.1.131). Catalysed by 1-carboxybiuret hydrolase: STHU_04700.
- Urea-1-carboxylate <=> CO2. Urea-1-carboxylate + H2O <=> 2 CO2 + 2 Ammonia (R00005, EC 3.5.1.54). Catalysed by allophanate hydrolase: STHU_04720.
- Biuret <=> Urea-1-carboxylate. Biuret + H2O <=> Urea-1-carboxylate + Ammonia (R05563, EC 3.5.1.84). Catalysed by biuret amidohydrolase: STHU_31960.
- (R)-Limonene <=> Limonene-1,2-epoxide. (R)-Limonene + NADH + Oxygen + H+ <=> Limonene-1,2-epoxide + NAD+ + H2O (R06398, EC 1.14.13.107). Catalysed by limonene 1,2-monooxygenase: STHU_16220.
- 2,5-Dichloro-carboxymethylenebut-2-en-4-olide <=> 2,5-Dichloro-4-oxohex-2-enedioate. 2,5-Dichloro-carboxymethylenebut-2-en-4-olide + H2O <=> 2,5-Dichloro-4-oxohex-2-enedioate (R06835, EC 3.1.1.45). Catalysed by carboxymethylenebutenolidase: STHU_03650, STHU_05820, STHU_34400, STHU_51360, STHU_53310.
- 1-Methylnaphthalene <=> cis-1,2-Dihydroxy-1,2-dihydro-8-methylnaphthalene. 1-Methylnaphthalene + Oxygen + NADH + H+ <=> cis-1,2-Dihydroxy-1,2-dihydro-8-methylnaphthalene + NAD+ (R06909, EC 1.14.12.12). Catalysed by naphthalene 1,2-dioxygenase ferredoxin component: STHU_47060.
- 1-Hydroxymethylnaphthalene <=> 1-Naphthaldehyde. 1-Hydroxymethylnaphthalene + NAD+ <=> 1-Naphthaldehyde + NADH + H+ (R06917, EC 1.1.1.1). Catalysed by S-(hydroxymethyl)glutathione dehydrogenase / alcohol dehydrogenase: STHU_22450, STHU_29960, adhC3; alcohol dehydrogenase, propanol-preferring: STHU_33500.
- (2-Naphthyl)methanol <=> 2-Naphthaldehyde. (2-Naphthyl)methanol + NAD+ <=> 2-Naphthaldehyde + NADH + H+ (R06927, EC 1.1.1.1). Catalysed by S-(hydroxymethyl)glutathione dehydrogenase / alcohol dehydrogenase: STHU_22450, STHU_29960, adhC3; alcohol dehydrogenase, propanol-preferring: STHU_33500.
- (2-Naphthyl)methanol <=> cis-1,2-Dihydroxy-1,2-dihydro-7-hydroxymethylnaphthalene. (2-Naphthyl)methanol + Oxygen + NADH + H+ <=> cis-1,2-Dihydroxy-1,2-dihydro-7-hydroxymethylnaphthalene + NAD+ (R06930, EC 1.14.12.12). Catalysed by naphthalene 1,2-dioxygenase ferredoxin component: STHU_47060.
- 2-Methylnaphthalene <=> cis-1,2-Dihydroxy-1,2-dihydro-7-methylnaphthalene. 2-Methylnaphthalene + Oxygen + NADH + H+ <=> cis-1,2-Dihydroxy-1,2-dihydro-7-methylnaphthalene + NAD+ (R06937, EC 1.14.12.12). Catalysed by naphthalene 1,2-dioxygenase ferredoxin component: STHU_47060.
- Phenylacetonitrile <=> 2-Phenylacetamide. Phenylacetonitrile + H2O <=> 2-Phenylacetamide (R07854, EC 4.2.1.84). Catalysed by nitrile hydratase subunit alpha: nthA_1, nthA_2; nitrile hydratase subunit beta: STHU_34850, STHU_37740.
- 2-Phenylacetamide <=> Phenylacetic acid. 2-Phenylacetamide + H2O <=> Phenylacetic acid + Ammonia (R02540, EC 3.5.1.4). Catalysed by amidase: STHU_00870, bam, STHU_11870, STHU_28360, STHU_48220, STHU_49850, STHU_52610.
- alpha-Oxo-benzeneacetic acid <=> Benzaldehyde. alpha-Oxo-benzeneacetic acid <=> Benzaldehyde + CO2 (R01764, EC 4.1.1.7). Catalysed by benzoylformate decarboxylase: mdlC.
- Anthracene <=> Anthracene-cis-1,2-dihydrodiol. Anthracene + Oxygen + NADH + H+ <=> Anthracene-cis-1,2-dihydrodiol + NAD+ (R07704, EC 1.14.12.12). Catalysed by naphthalene 1,2-dioxygenase ferredoxin component: STHU_47060.
- Nitrobenzene <=> Catechol. Nitrobenzene + Oxygen + NADH + H+ <=> Catechol + Nitrite + NAD+ (R07706, EC 1.14.12.23). Catalysed by naphthalene 1,2-dioxygenase ferredoxin component: STHU_47060.
- Bromoxynil <=> 3,5-Dibromo-4-hydroxybenzamide. Bromoxynil + H2O <=> 3,5-Dibromo-4-hydroxybenzamide (R07780, EC 4.2.1.84). Catalysed by nitrile hydratase subunit alpha: nthA_1, nthA_2; nitrile hydratase subunit beta: STHU_34850, STHU_37740.
- Benzonitrile <=> Benzamide. Benzonitrile + H2O <=> Benzamide (R05596, EC 4.2.1.84). Catalysed by nitrile hydratase subunit alpha: nthA_1, nthA_2; nitrile hydratase subunit beta: STHU_34850, STHU_37740.
- Benzamide <=> Benzoate. Benzamide + H2O <=> Benzoate + Ammonia (R05590, EC 3.5.1.4). Catalysed by amidase: STHU_00870, bam, STHU_11870, STHU_28360, STHU_48220, STHU_49850, STHU_52610.
- Links (R)-(+)-Citronellal and Citronellate. (R)-(+)-Citronellal + NAD+ + H2O <=> Citronellate + NADH + H+ (R08087, EC 1.2.1.-). Catalysed by citronellol/citronellal dehydrogenase: STHU_19550.
- Links (S)-(-)-Citronellal and Citronellate. (S)-(-)-Citronellal + NAD+ + H2O <=> Citronellate + NADH + H+ (R08096, EC 1.2.1.-). Catalysed by citronellol/citronellal dehydrogenase: STHU_19550.
- 5-Fluoromuconolactone <=> 2-Maleylacetate. 5-Fluoromuconolactone + H2O <=> 2-Maleylacetate + Hydrofluoric acid (R08120, EC 3.1.1.45). Catalysed by carboxymethylenebutenolidase: STHU_03650, STHU_05820, STHU_34400, STHU_51360, STHU_53310.
- 4-Fluoromuconolactone <=> 2-Maleylacetate. 4-Fluoromuconolactone + H2O <=> 2-Maleylacetate + Hydrofluoric acid (R08121, EC 3.1.1.45). Catalysed by carboxymethylenebutenolidase: STHU_03650, STHU_05820, STHU_34400, STHU_51360, STHU_53310.
- L-Fucose <=> L-Fucono-1,5-lactone. L-Fucose + NAD+ <=> L-Fucono-1,5-lactone + NADH + H+ (R08926, EC 1.1.1.122). Catalysed by D-threo-aldose 1-dehydrogenase: STHU_34150.
- 2-Dehydro-3-deoxy-L-fuconate <=> 2,4-Diketo-3-deoxy-L-fuconate. 2-Dehydro-3-deoxy-L-fuconate + NAD+ <=> 2,4-Diketo-3-deoxy-L-fuconate + NADH + H+ (R10690, EC 1.1.1.434). Catalysed by 2-dehydro-3-deoxy-L-fuconate 4-dehydrogenase: STHU_25040.
- 2,3,5-Trichlorodienelactone <=> 2,3,5-Trichloromaleylacetate. 2,3,5-Trichlorodienelactone + H2O <=> 2,3,5-Trichloromaleylacetate (R09136, EC 3.1.1.45). Catalysed by carboxymethylenebutenolidase: STHU_03650, STHU_05820, STHU_34400, STHU_51360, STHU_53310.
- Benzo[a]pyrene <=> Benzo[a]pyrene-cis-9,10-dihydrodiol. Benzo[a]pyrene + Oxygen + NADH + H+ <=> Benzo[a]pyrene-cis-9,10-dihydrodiol + NAD+ (R09159, EC 1.14.12.12). Catalysed by naphthalene 1,2-dioxygenase ferredoxin component: STHU_47060.
- 3-Chloro-2-methyldienelactone <=> 3-Chloro-2-methylmaleylacetate. 3-Chloro-2-methyldienelactone + H2O <=> 3-Chloro-2-methylmaleylacetate (R09220, EC 3.1.1.45). Catalysed by carboxymethylenebutenolidase: STHU_03650, STHU_05820, STHU_34400, STHU_51360, STHU_53310.
- 2-Chloro-5-methyl-cis-dienelactone <=> 2-Chloro-5-methylmaleylacetate. 2-Chloro-5-methyl-cis-dienelactone + H2O <=> 2-Chloro-5-methylmaleylacetate (R09222, EC 3.1.1.45). Catalysed by carboxymethylenebutenolidase: STHU_03650, STHU_05820, STHU_34400, STHU_51360, STHU_53310.
- 2,4-Dinitrotoluene <=> 4-Methyl-5-nitrocatechol. 2,4-Dinitrotoluene + NADH + Oxygen + H+ <=> 4-Methyl-5-nitrocatechol + NAD+ + Nitrite (R09233, EC 1.14.12.24). Catalysed by naphthalene 1,2-dioxygenase ferredoxin component: STHU_47060.
- (S)-Limonene <=> (4S)-Limonene-1,2-epoxide. (S)-Limonene + NADH + H+ + Oxygen <=> (4S)-Limonene-1,2-epoxide + NAD+ + H2O (R09385, EC 1.14.13.107). Catalysed by limonene 1,2-monooxygenase: STHU_16220.
- (S)-Limonene <=> (4S)-Limonene-1,2-epoxide. (S)-Limonene + NADPH + Oxygen + H+ <=> (4S)-Limonene-1,2-epoxide + NADP+ + H2O (R09389, EC 1.14.13.107). Catalysed by limonene 1,2-monooxygenase: STHU_16220.
- (R)-Limonene <=> Limonene-1,2-epoxide. (R)-Limonene + NADPH + Oxygen + H+ <=> Limonene-1,2-epoxide + NADP+ + H2O (R09393, EC 1.14.13.107). Catalysed by limonene 1,2-monooxygenase: STHU_16220.
- Epiandrosterone <=> 5alpha-Androstane-3,17-dione. Epiandrosterone + NAD+ <=> 5alpha-Androstane-3,17-dione + NADH + H+ (R09956, EC 1.1.1.51). Catalysed by 3(or 17)beta-hydroxysteroid dehydrogenase: STHU_19500.
- Dehydroepiandrosterone <=> 5-Androstene-3,17-dione. Dehydroepiandrosterone + NAD+ <=> 5-Androstene-3,17-dione + NADH + H+ (R09957, EC 1.1.1.51). Catalysed by 3(or 17)beta-hydroxysteroid dehydrogenase: STHU_19500.
- Links beta-Citronellol and (R)-(+)-Citronellal. beta-Citronellol + NAD+ <=> (R)-(+)-Citronellal + NADH + H+ (R10125, EC 1.1.1.-). Catalysed by citronellol/citronellal dehydrogenase: STHU_19550.
- Links (-)-Citronellol and (S)-(-)-Citronellal. (-)-Citronellol + NAD+ <=> (S)-(-)-Citronellal + NADH + H+ (R10126, EC 1.1.1.-). Catalysed by citronellol/citronellal dehydrogenase: STHU_19550.
- D-Glucosaminate-6-phosphate <=> 2-Dehydro-3-deoxy-6-phospho-D-gluconate. D-Glucosaminate-6-phosphate <=> 2-Dehydro-3-deoxy-6-phospho-D-gluconate + Ammonia (R10408, EC 4.3.1.29). Catalysed by D-glucosaminate-6-phosphate ammonia-lyase: selA (STHU_11610).
- Oxamate <=> Ammonia + Oxalate. Oxamate + H2O <=> Oxalate + Ammonia (R11617, EC 3.5.1.126). Catalysed by oxamate amidohydrolase: ggt_8 (STHU_48700).
- 3,24-Dioxocholest-4-en-26-oyl-CoA <=> 3-Oxochol-4-en-24-oyl-CoA. 3,24-Dioxocholest-4-en-26-oyl-CoA + CoA <=> 3-Oxochol-4-en-24-oyl-CoA + Propanoyl-CoA (R13467, EC 2.3.1.16). Catalysed by acetyl-CoA acyltransferase: STHU_19360.
- 3,22-Dioxochol-4-en-24-oyl-CoA <=> 3-Oxopregnene-20-carboxyl-CoA. 3,22-Dioxochol-4-en-24-oyl-CoA + CoA <=> 3-Oxopregnene-20-carboxyl-CoA + Acetyl-CoA (R13471, EC 2.3.1.16). Catalysed by acetyl-CoA acyltransferase: STHU_19360.
- 3-[(3aS,4S,5R,7aS)-5-Hydroxy-7a-methyl-1-oxooctahydro-1H-inden-4-yl]-3-oxopropanoyl-CoA <=> (3aS,4S,5R,7aS)-5-Hydroxy-7a-methyl-1-oxooctahydro-1H-indene-4-carboxyl-CoA + Acetyl-CoA. 3-[(3aS,4S,5R,7aS)-5-Hydroxy-7a-methyl-1-oxooctahydro-1H-inden-4-yl]-3-oxopropanoyl-CoA + CoA <=> (3aS,4S,5R,7aS)-5-Hydroxy-7a-methyl-1-oxooctahydro-1H-indene-4-carboxyl-CoA + Acetyl-CoA (R13479, EC 2.3.1.16). Catalysed by acetyl-CoA acyltransferase: STHU_19360.
- 9-Carboxy-6-methyl-3,7-dioxononanoyl-CoA <=> 7-Carboxy-4-methyl-5-oxoheptanoyl-CoA. 9-Carboxy-6-methyl-3,7-dioxononanoyl-CoA + CoA <=> 7-Carboxy-4-methyl-5-oxoheptanoyl-CoA + Acetyl-CoA (R13483, EC 2.3.1.16). Catalysed by acetyl-CoA acyltransferase: STHU_19360.
- 4-Nitrobenzoate <=> 4-Hydroxylaminobenzoate. 4-Nitrobenzoate + 2 NADPH + 2 H+ <=> 4-Hydroxylaminobenzoate + 2 NADP+ + H2O (R13557, EC 1.7.1.-). Catalysed by 4-nitrobenzoate reductase: STHU_04000.

Other genes on the map
- STHU_41340: CoA transferase [K01796; EC 5.1.99.4]
- STHU_21060: ferredoxin, 2Fe-2S [K04755]
- STHU_10230: crotonase [K18383; EC 4.1.2.61]

Modules complete in this genome
- Pentose phosphate pathway, non-oxidative phase, fructose-6P => ribose-5P (M00007)
- CAM (Crassulacean acid metabolism), dark (M00168)
- CAM (Crassulacean acid metabolism), light (M00169)
- Sulfide oxidation, sulfide => sulfur (M00985)
